GCA_000828055.2 (dienerlab/2026_strain_course): benzoate degradation I (aerobic)
Organism: an organism or community that the file does not name
13 reactions and 2 genes.

1. benzoate 1,2-dioxygenase (rxn03897_c0), EC 1.14.12.10
   H+ + O2 + NADH + Benzoate -> NAD + cis-1,2-dihydroxybenzoate  (cytosol)
   Genes: CP010523_2_2349
   KEGG R05621; MetaNetX MNXR96359

2. (1R,6S)-1,6-dihydroxycyclohexa-2,4-diene-1-carboxylate:NAD+ oxidoreductase (decarboxylating) (rxn00584_c0), EC 1.3.1.25
   NAD + cis-1,2-dihydroxybenzoate -> CO2 + NADH + Catechol  (cytosol)
   Genes: CP010523_2_2352
   KEGG R00813; MetaNetX MNXR96366

3. rxn03898 (rxn03898_c0), EC 1.14.12.10
   H+ + O2 + NADPH + Benzoate -> NADP + cis-1,2-dihydroxybenzoate  (cytosol)
   Genes: CP010523_2_2349
   KEGG R05622; MetaNetX MNXR109719

4. benzoate,NADH:oxygen oxidoreductase (1,2-hydroxylating) (rxn04969_c0), EC 1.14.12.10
   H+ + O2 + NADH + Benzoate -> NAD + 1,2-Dihydroxycyclohexa-3,5-diene-1-carboxylate  (cytosol)
   Genes: CP010523_2_2349
   KEGG R07188; MetaNetX MNXR110879

5. 1,6-dihydroxycyclohexa-2,4-diene-1-carboxylate:NAD+ oxidoreductase (rxn00591_c0), EC 1.3.1.25
   NAD + 1,2-Dihydroxycyclohexa-3,5-diene-1-carboxylate -> CO2 + NADH + Catechol  (cytosol)
   Genes: CP010523_2_2352

6. 2-fluorobenzoate,NADH:oxygen oxidoreductase (1,2-hydroxylating) (rxn07889_c0), EC 1.14.12.10
   H+ + O2 + NADH + 2-Fluorobenzoate -> NAD + 2-Fluorocyclohexadiene-cis,cis-1,2-diol-1-carboxylate  (cytosol)
   Genes: CP010523_2_2349
   KEGG R08100; MetaNetX MNXR111679

7. 2-fluorobenzoate,NADH:oxygen oxidoreductase (1,2-hydroxylating) (rxn07890_c0), EC 1.14.12.10
   H+ + O2 + NADH + 2-Fluorobenzoate -> NAD + 6-Fluorocyclohexadiene-cis,cis-1,2-diol-1-carboxylate  (cytosol)
   Genes: CP010523_2_2349
   KEGG R08101; MetaNetX MNXR111680

8. 3-fluorobenzoate,NADH:oxygen oxidoreductase (1,2-hydroxylating) (rxn07896_c0), EC 1.14.12.10
   H+ + O2 + NADH + 3-Fluorobenzoate -> NAD + 3-Fluorocyclohexadiene-cis,cis-1,2-diol-1-carboxylate  (cytosol)
   Genes: CP010523_2_2349
   KEGG R08108; MetaNetX MNXR111687

9. 3-fluorocyclohexadiene-cis,cis-1,2-diol-1-carboxylate:NAD+oxidoreductase (decarboxylating) (rxn07899_c0), EC 1.3.1.25
   NAD + 3-Fluorocyclohexadiene-cis,cis-1,2-diol-1-carboxylate <-> CO2 + NADH + 3-Fluorocatechol  (cytosol)
   Genes: CP010523_2_2352
   KEGG R08111; MetaNetX MNXR111690

10. 3-fluorobenzoate,NADH:oxygen oxidoreductase (1,2-hydroxylating) (rxn07897_c0), EC 1.14.12.10
   H+ + O2 + NADH + 3-Fluorobenzoate -> NAD + 5-Fluorocyclohexadiene-cis,cis-1,2-diol-1-carboxylate  (cytosol)
   Genes: CP010523_2_2349
   KEGG R08109; MetaNetX MNXR111688

11. 5-Fluorocyclohexadiene-cis,cis-1,2-diol-1-carboxylate:NAD+oxidoreductase (decarboxylating) (rxn07900_c0), EC 1.3.1.25
   NAD + 5-Fluorocyclohexadiene-cis,cis-1,2-diol-1-carboxylate <-> CO2 + NADH + 4-Fluorocatechol  (cytosol)
   Genes: CP010523_2_2352
   KEGG R08112; MetaNetX MNXR111691

12. 4-fluorocyclohexadiene-cis,cis-1,2-diol-1-carboxylate:NAD+oxidoreductase (decarboxylating) (rxn07901_c0), EC 1.3.1.25
   NAD + 4-Fluorocyclohexadiene-cis,cis-1,2-diol-1-carboxylate <-> CO2 + NADH + 4-Fluorocatechol  (cytosol)
   Genes: CP010523_2_2352
   KEGG R08113; MetaNetX MNXR111692

13. 4-fluorobenzoate,NADH:oxygen oxidoreductase (1,2-hydroxylating) (rxn07898_c0), EC 1.14.12.10
   H+ + O2 + NADH + 4-Fluorobenzoate -> NAD + 4-Fluorocyclohexadiene-cis,cis-1,2-diol-1-carboxylate  (cytosol)
   Genes: CP010523_2_2349
   KEGG R08110; MetaNetX MNXR111689